AGORA2 Ewingella americana ATCC 33852: NAD metabolism
Organism: Ewingella americana ATCC 33852
17 reactions and 14 genes.

- L-aspartate + Water + O2 -> Hydrogen peroxide + Ammonium + Oxaloacetate in the cytosol. L-aspartate oxidase (EC 1.4.3.16), encoded by GEAM_RS14115. MetaNetX MNXR81763.
- L-aspartate + Fumarate -> proton + Iminoaspartate + Succinate in the cytosol. L-aspartate oxidase (EC 1.4.3.16), no gene assigned.
- Dihydroxyacetone phosphate + Iminoaspartate -> 2 Water + hydrogenphosphate + quinolinate(2-) in the cytosol. quinolinate synthase (EC 4.1.99.-), encoded by GEAM_RS04020. MetaNetX MNXR84092.
- 2 proton + 5-Phospho-alpha-D-ribose 1-diphosphate + quinolinate(2-) -> Carbon dioxide + Nicotinate D-ribonucleotide + Diphosphate in the cytosol. Nicotinate-Nucleotide Diphosphorylase (Carboxylating) (EC 2.4.2.19), encoded by GEAM_RS01440. Rhea 12736; KEGG R03348; MetaNetX MNXR101980.
- ATP + proton + Nicotinate D-ribonucleotide -> Deamino-NAD+ + Diphosphate in the cytosol. Nicotinate-Nucleotide Adenylyltransferase (EC 2.7.7.1, 2.7.7.18), encoded by GEAM_RS03600. Rhea 22863; KEGG R03005; MetaNetX MNXR101978.
- ATP + Deamino-NAD+ + Ammonium -> AMP + proton + Nicotinamide adenine dinucleotide + Diphosphate in the cytosol. NAD synthase (nh3) (EC 6.3.1.5, 6.3.5.1), encoded by GEAM_RS08845. Rhea 21191; KEGG R00189; MetaNetX MNXR101897.
- 5,6-Dimethylbenzimidazole + Nicotinate D-ribonucleotide -> N1-(5-Phospho-alpha-D-ribosyl)-5,6-dimethylbenzimidazole + proton + Nicotinate in the cytosol. Nicotinate-nucleotide dimethylbenzimidazole phosphoribosyltransferase (EC 2.4.2.21), no gene assigned. MetaNetX MNXR3837.
- proton + Nicotinate + 5-Phospho-alpha-D-ribose 1-diphosphate -> Nicotinate D-ribonucleotide + Diphosphate in the cytosol. NAPRTase (EC 2.4.2.11), encoded by GEAM_RS05265. MetaNetX MNXR101910.
- proton + Nicotinate + alpha-D-Ribose 1-phosphate <-> Nicotinate D-ribonucleoside + hydrogenphosphate in the cytosol. nucleotide phosphatase (EC 2.4.2.1), encoded by GEAM_RS00950 or GEAM_RS05785. MetaNetX MNXR3856.
- L-aspartate + O2 -> Hydrogen peroxide + proton + Iminoaspartate in the cytosol. L-aspartate oxidase (EC 1.4.3.16), encoded by GEAM_RS14115. MetaNetX MNXR81767.
- ATP + Nicotinamide adenine dinucleotide -> ADP + proton + Nicotinamide adenine dinucleotide phosphate in the cytosol. NAD Kinase (EC 2.7.1.23), encoded by GEAM_RS14145. Rhea 18632; KEGG R00104; MetaNetX MNXR101882.
- dTTP + Nicotinamide adenine dinucleotide -> dTDP + proton + Nicotinamide adenine dinucleotide phosphate in the cytosol. NAD kinase (dTTP) (EC 2.7.1.23), encoded by GEAM_RS14145. MetaNetX MNXR94325.
- ATP + proton + NMN -> Nicotinamide adenine dinucleotide + Diphosphate in the cytosol. nicotinamide-nucleotide adenylyltransferase (EC 2.7.7.1, 2.7.7.18), encoded by GEAM_RS00975. Rhea 21363; KEGG R00137; MetaNetX MNXR95841.
- ADP + proton + NMN -> ATP + N-Ribosylnicotinamide in the cytosol. NMN phosphatase (EC 3.1.3.2), encoded by GEAM_RS00975. MetaNetX MNXR4644.
- hydrogenphosphate + N-Ribosylnicotinamide <-> proton + Nicotinamide + alpha-D-Ribose 1-phosphate in the cytosol. Purine-Nucleoside Phosphorylase (EC 2.4.2.-, 2.4.2.1), encoded by GEAM_RS05785 or GEAM_RS00950. KEGG R02294; MetaNetX MNXR103048.
- Water + Nicotinamide -> Nicotinate + Ammonium in the cytosol. nicotinamidase (EC 3.5.1.19), encoded by GEAM_RS08795. MetaNetX MNXR83458.
- Nicotinamide adenine dinucleotide + Nicotinamide adenine dinucleotide phosphate - reduced <-> Nicotinamide adenine dinucleotide - reduced + Nicotinamide adenine dinucleotide phosphate in the cytosol. NAD(P) transhydrogenase (B-specific) (EC 1.6.1.1), encoded by GEAM_RS18900 or GEAM_RS08520 or GEAM_RS08515. MetaNetX MNXR3771.